Phenylalanine, tyrosine and tryptophan biosynthesis in an organism or community that the file does not name
Subsystem of SRR9206082.asm1 (Gibbons-Lab/2021_microbiome_course_data), a genome-scale metabolic model of an organism or community that the file does not name. It holds 3 reactions and 4 genes.
The model file names no subsystems; reactions are grouped by the subsystem or pathway that their identifiers have in BiGG, VMH, KEGG or MetaCyc, so a group may be only a fragment of its pathway.

- Chorismate + Ammonium -> Anthranilate + H2O + H+ + Pyruvate in the cytosol. Anthranilate synthase 2 (EC 4.1.3.27), encoded by k141_1088_4 or k141_1088_5 or (k141_1088_4 and k141_1088_5).
- L-Arogenate -> CO2 + H2O + L-Phenylalanine in the cytosol. L-Arogenate hydro-lyase (EC 4.2.1.51, 4.2.1.91), encoded by k141_456_102.
- NADP+ + Quinate <-> 3-Dehydroquinate + H+ + NADPH in the cytosol. Quinate dehydrogenase  NADP, encoded by k141_338_123.